Butanoate metabolism in Xanthomonas oryzae pv. oryzicola BLS256
Subsystem of Path2Models BMID000000142697, a genome-scale metabolic model of Xanthomonas oryzae pv. oryzicola BLS256. It holds 20 reactions and 29 genes.
The model assigns no subsystems; reactions are grouped by the KEGG pathway of their KEGG reaction, so a group may be only a fragment of its pathway. Arrows are two-way because the pipeline did not curate directions.

1. Butanoyl-CoA:oxygen 2-oxidoreductase (MNXR54960_i), EC 1.3.3.6, 1.3.8.1, 1.3.8.7, 1.3.99.-, 1.3.99.2, 1.3.99.3
   H(+) + crotonoyl-CoA(4-) + FADH2 <-> H(+) + butanoyl-CoA + FAD  (intracellular)
   Genes: XOC_3235
   KEGG R01175

2. Butanoyl-CoA:(acceptor) 2,3-oxidoreductase (MNXR410_i), EC 1.3.1.44, 1.3.8.1, 1.3.99.2
   H(+) + NADH(2-) + crotonoyl-CoA(4-) <-> butanoyl-CoA + NAD(+)  (intracellular)
   Genes: XOC_3235
   KEGG R01171

3. (S)-3-Hydroxybutanoyl-CoA:NAD+ oxidoreductase (MNXR2899_i), EC 1.1.1.157, 1.1.1.211, 1.1.1.35
   H(+) + NADH(2-) + acetoacetyl-CoA(4-) <-> (S)-3-hydroxybutanoyl-CoA(4-) + NAD(+)  (intracellular)
   Genes: XOC_2424 or XOC_3189
   KEGG R01975

4. (S)-3-Hydroxybutanoyl-CoA hydro-lyase (MNXR1863_i), EC 4.2.1.-, 4.2.1.116, 4.2.1.17, 4.2.1.55
   H2O + crotonoyl-CoA(4-) <-> (S)-3-hydroxybutanoyl-CoA(4-)  (intracellular)
   Genes: XOC_3189 or XOC_1811
   KEGG R03026

5. (S)-3-Hydroxybutanoyl-CoA 3-epimerase (MNXR6494_i), EC 5.1.2.3
   (R)-3-hydroxybutanoyl-CoA(4-) <-> (S)-3-hydroxybutanoyl-CoA(4-)  (intracellular)
   Genes: XOC_3189
   KEGG R03276

6. (S)-3-Hydroxybutanoyl-CoA:NADP+ oxidoreductase (MNXR5688_i), EC 1.1.1.157, 1.1.1.35
   H(+) + acetoacetyl-CoA(4-) + NADPH <-> (S)-3-hydroxybutanoyl-CoA(4-) + NADP(+)  (intracellular)
   Genes: XOC_2424 or XOC_3189
   KEGG R01976

7. Succinate-semialdehyde:NADP+ oxidoreductase (MNXR4910_i), EC 1.2.1.16, 1.2.1.79
   2 H(+) + succinate(2-) + NADPH <-> 4-oxobutanoate + H2O + NADP(+)  (intracellular)
   Genes: XOC_2024
   KEGG R00714

8. (R)-3-Hydroxybutanoyl-CoA:NADP+ oxidoreductase (MNXR11014_i), EC 1.1.1.36
   H(+) + acetoacetyl-CoA(4-) + NADPH <-> (R)-3-hydroxybutanoyl-CoA(4-) + NADP(+)  (intracellular)
   Genes: XOC_2099 or XOC_3753
   KEGG R01977

9. (3R)-3-Hydroxybutanoyl-CoA hydro-lyase (MNXR154_i), EC 1.1.1.36, 4.2.1.55
   H2O + crotonoyl-CoA(4-) <-> (R)-3-hydroxybutanoyl-CoA(4-)  (intracellular)
   Genes: XOC_1811
   KEGG R03027

10. R04254 (MNXR36007_i), EC 2.3.1.-
   CoA + poly(3-hydroxybutyrate) <-> (R)-3-hydroxybutanoyl-CoA(4-)  (intracellular)
   Genes: XOC_2654
   KEGG R04254

11. Succinate-semialdehyde:NAD+ oxidoreductase (MNXR4909_i), EC 1.2.1.16, 1.2.1.24
   2 H(+) + NADH(2-) + succinate(2-) <-> 4-oxobutanoate + H2O + NAD(+)  (intracellular)
   Genes: XOC_2024
   KEGG R00713

12. (R)-3-Hydroxybutanoate:NAD+ oxidoreductase (MNXR943_i), EC 1.1.1.30
   (R)-3-hydroxybutanoate + NAD(+) <-> H(+) + NADH(2-) + acetoacetate  (intracellular)
   Genes: XOC_2657
   KEGG R01361

13. (S)-3-hydroxy-3-methylglutaryl-CoA acetoacetate-lyase (acetyl-CoA-forming) (MNXR2984_i), EC 4.1.3.4
   acetoacetate + acetyl-CoA(4-) <-> (3S)-3-hydroxy-3-methylglutaryl-CoA(5-)  (intracellular)
   Genes: XOC_2239
   KEGG R01360

14. succinyl-CoA:acetoacetate CoA-transferase (MNXR3946_i), EC 2.8.3.5
   acetoacetate + succinyl-CoA(5-) <-> acetoacetyl-CoA(4-) + succinate(2-)  (intracellular)
   Genes: XOC_3839 or XOC_3840
   KEGG R00410

15. Acetyl-CoA:acetyl-CoA C-acetyltransferase (MNXR341_i), EC 2.3.1.16, 2.3.1.9
   CoA + acetoacetyl-CoA(4-) <-> 2 acetyl-CoA(4-)  (intracellular)
   Genes: XOC_0306 or XOC_3155
   KEGG R00238

16. (E)-Glutaconate CoA-transferase (MNXR59581_i), EC 2.8.3.12
   H(+) + 2-hydroxyglutarate(2-) + acetyl-CoA(4-) <-> acetate + 2-Hydroxyglutaryl-CoA  (intracellular)
   Genes: XOC_4547 or XOC_4548
   KEGG R04000

17. Acetyl-CoA:formate C-acetyltransferase (MNXR4175_i), EC 1.97.1.4, 2.3.1.54
   CoA + pyruvate <-> acetyl-CoA(4-) + formate  (intracellular)
   Genes: XOC_0489 or XOC_0491 or XOC_0492 or XOC_1751 or XOC_3925 or XOC_3927 or XOC_4044
   KEGG R00212

18. pyruvate:ferredoxin 2-oxidoreductase (CoA-acetylating) (MNXR56605_i), EC 1.2.7.-, 1.2.7.1
   H(+) + CO(2) + reduced ferredoxin + acetyl-CoA(4-) <-> CoA + oxidized ferredoxin + pyruvate  (intracellular)
   Genes: XOC_0489 or XOC_0491 or XOC_0492 or XOC_1751 or XOC_3925 or XOC_3927 or XOC_4044
   KEGG R01196

19. pyruvate:pyruvate acetaldehydetransferase (decarboxylating) (MNXR392_i), EC 2.2.1.6, 4.1.3.18
   H(+) + 2 pyruvate <-> CO(2) + 2-acetyllactate  (intracellular)
   Genes: XOC_3714 or XOC_3715
   KEGG R00006, R00226

20. Succinate:ubiquinone oxidoreductase (MNXR35686_i), EC 1.3.5.1
   succinate(2-) + Ubiquinone <-> Ubiquinol + fumarate(2-)  (intracellular)
   Genes: XOC_2600 or XOC_2602 or XOC_2603 or XOC_2604
   KEGG R02164